Path2Models BMID000000141093: Citrate cycle (TCA cycle)
Organism: Amycolatopsis mediterranei (strain U-32)
26 reactions and 74 genes.
The model assigns no subsystems; reactions are grouped by the KEGG pathway of their KEGG reaction, so a group may be only a fragment of its pathway. Arrows are two-way because the pipeline did not curate directions.

1. oxalosuccinate carboxy-lyase (2-oxoglutarate-forming) (MNXR5404_i), EC 1.1.1.41, 1.1.1.42, 4.1.1.-
   H(+) + oxalatosuccinate(3-) ⇌ CO(2) + 2-oxoglutarate  (intracellular)
   Genes: AMED_0833 or MetaCyc_GCZN_842_MONOMER
   KEGG R00268

2. 2-oxoglutarate:ferredoxin oxidoreductase (decarboxylating) (MNXR3972_i), EC 1.2.7.3
   2 H(+) + CO(2) + 2 reduced ferredoxin + succinyl-CoA(5-) ⇌ CoA + 2 oxidized ferredoxin + 2-oxoglutarate  (intracellular)
   Genes: AMED_0540 or AMED_0541 or AMED_0920 or AMED_2095 or AMED_2168 or AMED_2169 or AMED_6934
   KEGG R01197

3. Isocitrate:NAD+ oxidoreductase (decarboxylating) (MNXR31728_i), EC 1.1.1.286, 1.1.1.41
   NAD(+) + isocitrate(3-) ⇌ NADH(2-) + CO(2) + 2-oxoglutarate  (intracellular)
   Genes: AMED_0833
   KEGG R00709

4. R00621 (MNXR59171_i), EC 1.2.4.2
   2 H(+) + 2-oxoglutarate + Thiamine diphosphate ⇌ CO(2) + 3-Carboxy-1-hydroxypropyl-ThPP  (intracellular)
   Genes: AMED_0540 or AMED_0541 or AMED_0920 or AMED_2095 or AMED_2168 or AMED_2169 or AMED_6934
   KEGG R00621

5. R03316 (MNXR59473_i), EC 1.2.4.2
   [Dihydrolipoyllysine-residue succinyltransferase] S-succinyldihydrolipoyllysine + Thiamine diphosphate ⇌ 3-Carboxy-1-hydroxypropyl-ThPP + Enzyme N6-(lipoyl)lysine  (intracellular)
   Genes: AMED_0540 or AMED_0541 or AMED_0920 or AMED_2095 or AMED_2168 or AMED_2169 or AMED_6934
   KEGG R03316

6. R03270 (MNXR59470_i), EC 1.2.4.1
   H(+) + [Dihydrolipoyllysine-residue acetyltransferase] S-acetyldihydrolipoyllysine + Thiamine diphosphate ⇌ 2-Hydroxyethyl-ThPP + Enzyme N6-(lipoyl)lysine  (intracellular)
   Genes: AMED_1985 or AMED_2113 or AMED_7570 or AMED_7571 or AMED_9216 or AMED_9217 or AMED_0920 or AMED_2095 or AMED_2169 or AMED_6934 or AMED_7569 or AMED_9218
   KEGG R03270

7. pyruvate:thiamin diphosphate acetaldehydetransferase (decarboxylating) (MNXR59103_i), EC 1.2.4.1, 2.2.1.6, 4.1.1.1
   H(+) + H(+) + pyruvate + Thiamine diphosphate ⇌ CO(2) + 2-Hydroxyethyl-ThPP  (intracellular)
   Genes: AMED_1985 or AMED_2113 or AMED_7570 or AMED_7571 or AMED_9216 or AMED_9217 or AMED_0339 or AMED_1685 or AMED_1686 or AMED_2621 or AMED_3018 or AMED_4571 or AMED_7860 or AMED_7884 or AMED_0920 or AMED_2095 or AMED_2169 or AMED_6934 or AMED_7569 or AMED_9218 or MetaCyc_GCZN_348_MONOMER or MetaCyc_GCZN_1990_MONOMER or MetaCyc_GCZN_2116_MONOMER or MetaCyc_GCZN_3295_MONOMER or MetaCyc_GCZN_4503_MONOMER or MetaCyc_GCZN_6511_MONOMER or MetaCyc_GCZN_7166_MONOMER or MetaCyc_GCZN_7168_MONOMER or MetaCyc_GCZN_7508_MONOMER or MetaCyc_GCZN_7509_MONOMER or MetaCyc_GCZN_9143_MONOMER or MetaCyc_GCZN_9144_MONOMER
   KEGG R00014

8. GTP:oxaloacetate carboxy-lyase (adding GTP;phosphoenolpyruvate-forming) (MNXR55831_i), EC 4.1.1.32
   H(+) + oxaloacetate + GTP ⇌ CO(2) + GDP(2-) + phosphoenolpyruvate  (intracellular)
   Genes: AMED_9253 or MetaCyc_GCZN_9179_MONOMER
   KEGG R00431

9. ITP:oxaloacetate carboxy-lyase (adding ITP; phosphoenolpyruvate-forming) (MNXR57656_i), EC 4.1.1.32, 4.1.1.49
   H(+) + CO(2) + phosphoenolpyruvate + IDP ⇌ ITP(3-) + oxaloacetate  (intracellular)
   Genes: AMED_9253
   KEGG R00726

10. Succinate:CoA ligase (IDP-forming) (MNXR59181_i), EC 6.2.1.4
   H(+) + phosphate + IDP + succinyl-CoA(5-) ⇌ CoA + succinate(2-) + ITP(3-)  (intracellular)
   Genes: AMED_0802 or AMED_0803 or AMED_4569 or AMED_4570
   KEGG R00727

11. Succinate:CoA ligase (ADP-forming) (MNXR4958_i), EC 6.2.1.4, 6.2.1.5
   ADP + phosphate + succinyl-CoA(5-) ⇌ CoA + succinate(2-) + ATP  (intracellular)
   Genes: AMED_0802 or AMED_0803 or AMED_4569 or AMED_4570
   KEGG R00405

12. Succinate:CoA ligase (GDP-forming) (MNXR55927_i), EC 6.2.1.4
   H(+) + CoA + succinate(2-) + GTP ⇌ GDP(2-) + phosphate + succinyl-CoA(5-)  (intracellular)
   Genes: AMED_0802 or AMED_0803 or AMED_4569 or AMED_4570
   KEGG R00432

13. succinyl-CoA:enzyme N6-(dihydrolipoyl)lysine S-succinyltransferase (MNXR15076_i), EC 2.3.1.61
   dihydrolipoylprotein + succinyl-CoA(5-) ⇌ CoA + [Dihydrolipoyllysine-residue succinyltransferase] S-succinyldihydrolipoyllysine  (intracellular)
   Genes: AMED_2168 or AMED_0540 or AMED_0541 or AMED_0920 or AMED_2095 or AMED_2169 or AMED_6934
   KEGG R02570

14. Succinate:ubiquinone oxidoreductase (MNXR35686_i), EC 1.3.5.1
   succinate(2-) + Ubiquinone ⇌ Ubiquinol + fumarate(2-)  (intracellular)
   Genes: AMED_0849 or AMED_0850 or AMED_0851 or AMED_0852 or AMED_2352 or AMED_2353 or AMED_3219 or AMED_3220 or AMED_3221
   KEGG R02164

15. (S)-malate hydro-lyase (fumarate-forming) (MNXR2338_i), EC 4.2.1.2
   H2O + fumarate(2-) ⇌ (S)-malate  (intracellular)
   Genes: AMED_2567 or AMED_7278 or AMED_7279 or AMED_8062 or MetaCyc_GCZN_2563_MONOMER or MetaCyc_GCZN_7219_MONOMER or MetaCyc_GCZN_7220_MONOMER or MetaCyc_GCZN_7992_MONOMER
   KEGG R01082

16. (S)-malate:NAD+ oxidoreductase (MNXR3464_i), EC 1.1.1.299, 1.1.1.37, 1.1.1.38
   H(+) + NADH(2-) + oxaloacetate ⇌ NAD(+) + (S)-malate  (intracellular)
   Genes: AMED_4640
   KEGG R00342

17. enzyme N6-(dihydrolipoyl)lysine:NAD+ oxidoreductase (MNXR60456_i), EC 1.8.1.4
   H(+) + NADH(2-) + Enzyme N6-(lipoyl)lysine ⇌ dihydrolipoylprotein + NAD(+)  (intracellular)
   Genes: AMED_0920 or AMED_2095 or AMED_2169 or AMED_6934 or AMED_0540 or AMED_0541 or AMED_2168 or AMED_7122 or AMED_1985 or AMED_2113 or AMED_7569 or AMED_7570 or AMED_7571 or AMED_9216 or AMED_9217 or AMED_9218
   KEGG R07618

18. acetyl-CoA:enzyme N6-(dihydrolipoyl)lysine S-acetyltransferase (MNXR15075_i), EC 2.3.1.12
   dihydrolipoylprotein + acetyl-CoA(4-) ⇌ CoA + [Dihydrolipoyllysine-residue acetyltransferase] S-acetyldihydrolipoyllysine  (intracellular)
   Genes: AMED_7569 or AMED_9218 or AMED_0920 or AMED_1985 or AMED_2095 or AMED_2113 or AMED_2169 or AMED_6934 or AMED_7570 or AMED_7571 or AMED_9216 or AMED_9217
   KEGG R02569

19. acetyl-CoA:oxaloacetate C-acetyltransferase (thioester-hydrolysing) (MNXR1298_i), EC 2.3.3.1, 2.3.3.3, 4.1.3.7
   H2O + acetyl-CoA(4-) + oxaloacetate ⇌ H(+) + CoA + citrate  (intracellular)
   Genes: AMED_4853 or AMED_8426 or AMED_8451 or AMED_0078 or AMED_7131 or MetaCyc_GCZN_4822_MONOMER or MetaCyc_GCZN_8353_MONOMER or MetaCyc_GCZN_8378_MONOMER
   KEGG R00351

20. citrate hydro-lyase (cis-aconitate-forming) (MNXR443_i), EC 4.2.1.3, 4.2.1.4
   H2O + cis-aconitate(3-) ⇌ citrate  (intracellular)
   Genes: AMED_4955 or MetaCyc_GCZN_4924_MONOMER
   KEGG R01325

21. acetyl-CoA:oxaloacetate C-acetyltransferase [(pro-S)-carboxymethyl-forming, ADP-phosphorylating] (MNXR389_i), EC 2.3.3.8, 4.1.3.6
   CoA + citrate + ATP ⇌ acetyl-CoA(4-) + oxaloacetate + ADP + phosphate  (intracellular)
   Genes: AMED_4853 or AMED_8426 or AMED_8451 or AMED_0078 or AMED_7131
   KEGG R00352

22. pyruvate:ferredoxin 2-oxidoreductase (CoA-acetylating) (MNXR56605_i), EC 1.2.7.-, 1.2.7.1
   H(+) + CO(2) + reduced ferredoxin + acetyl-CoA(4-) ⇌ CoA + oxidized ferredoxin + pyruvate  (intracellular)
   Genes: AMED_0920 or AMED_1985 or AMED_2095 or AMED_2113 or AMED_2169 or AMED_6934 or AMED_7569 or AMED_7570 or AMED_7571 or AMED_9216 or AMED_9217 or AMED_9218
   KEGG R01196

23. Pyruvate:carbon-dioxide ligase (ADP-forming) (MNXR4112_i), EC 6.4.1.1
   pyruvate + ATP + bicarbonate ⇌ H(+) + oxaloacetate + ADP + phosphate  (intracellular)
   Genes: AMED_1761 or MetaCyc_GCZN_1769_MONOMER
   KEGG R00344

24. ATP:oxaloacetate carboxy-lyase (transphosphorylating;phosphoenolpyruvate-forming) (MNXR4383_i), EC 4.1.1.49
   CO(2) + ADP + phosphoenolpyruvate ⇌ ATP + oxaloacetate  (intracellular)
   Genes: AMED_9253 or MetaCyc_GCZN_9179_MONOMER
   KEGG R00341

25. Isocitrate:NADP+ oxidoreductase (MNXR35657_i), EC 1.1.1.42
   H(+) + oxalatosuccinate(3-) + NADPH ⇌ NADP(+) + isocitrate(3-)  (intracellular)
   Genes: AMED_0833
   KEGG R01899

26. isocitrate hydro-lyase (cis-aconitate-forming) (MNXR30609_i), EC 4.2.1.3
   H2O + cis-aconitate(3-) ⇌ isocitrate(3-)  (intracellular)
   Genes: AMED_4955
   KEGG R01900

Genes: AMED_1985, AMED_2113, AMED_7570, AMED_7571, AMED_9216, AMED_9217, AMED_0339, AMED_1685, AMED_1686, AMED_2621, AMED_3018, AMED_4571, AMED_7860, AMED_7884, AMED_0920, AMED_2095, AMED_2169, AMED_6934, AMED_7569, AMED_9218, MetaCyc_GCZN_348_MONOMER, MetaCyc_GCZN_1990_MONOMER, MetaCyc_GCZN_2116_MONOMER, MetaCyc_GCZN_3295_MONOMER, MetaCyc_GCZN_4503_MONOMER, MetaCyc_GCZN_6511_MONOMER, MetaCyc_GCZN_7166_MONOMER, MetaCyc_GCZN_7168_MONOMER, MetaCyc_GCZN_7508_MONOMER, MetaCyc_GCZN_7509_MONOMER, MetaCyc_GCZN_9143_MONOMER, MetaCyc_GCZN_9144_MONOMER, AMED_0540, AMED_0541, AMED_2168, AMED_7122, AMED_9253, MetaCyc_GCZN_9179_MONOMER, AMED_0802, AMED_0803, AMED_4569, AMED_4570, AMED_0833, MetaCyc_GCZN_842_MONOMER, AMED_2567, AMED_7278, AMED_7279, AMED_8062, MetaCyc_GCZN_2563_MONOMER, MetaCyc_GCZN_7219_MONOMER, MetaCyc_GCZN_7220_MONOMER, MetaCyc_GCZN_7992_MONOMER, AMED_4955, MetaCyc_GCZN_4924_MONOMER, AMED_4853, AMED_8426, AMED_8451, AMED_0078, AMED_7131, MetaCyc_GCZN_4822_MONOMER, MetaCyc_GCZN_8353_MONOMER, MetaCyc_GCZN_8378_MONOMER, AMED_4640, AMED_1761, MetaCyc_GCZN_1769_MONOMER, AMED_0849, AMED_0850, AMED_0851, AMED_0852, AMED_2352, AMED_2353, AMED_3219, AMED_3220, AMED_3221